Cysteine Metabolism in Streptococcus gordonii str. Challis substr. CH1
Subsystem of Streptococcus gordonii str. Challis substr. CH1 (cgj-tang/MAMBO_MCMC_run), a genome-scale metabolic model of Streptococcus gordonii str. Challis substr. CH1. It holds 4 reactions and 5 genes.
The model file names no subsystems; reactions are grouped by the subsystem or pathway that their identifiers have in BiGG, VMH, KEGG or MetaCyc, so a group may be only a fragment of its pathway.

reaction | equation | compartment | EC | gene rule | PMID
alanyl aminopeptidase (cys-gly) | L-cysteinylglycine + Water -> L-cysteine + Glycine | cytosol | 3.4.11.1 | g.1638.peg.410 [g75] or g.1638.peg.874 [g76] | -
Cysteine Desulfhydrase | L-cysteine + Water -> Hydrogen sulfide + Ammonium + pyruvate | cytosol | 4.4.1.1 | g.1638.peg.2059 [g170] | -
cysteine synthase | O-Acetyl-L-serine + Hydrogen sulfide -> acetate + L-cysteine + proton | cytosol | 2.5.1.47 | 467705.8.peg.597 [g171] | -
3',5'-bisphosphate nucleotidase | Water + adenosine 3',5'-bismonophosphate(4-) -> AMP + hydrogenphosphate | cytosol | 3.1.3.7 | Unknown [g10] | -

Genes: g.1638.peg.410, g.1638.peg.874, Unknown, g.1638.peg.2059, 467705.8.peg.597